# Cardiolipin Biosynthesis CL(i-12:0/a-13:0/i-18:0/i-20:0)[rac] (SMP0589330)

Organism: Rattus norvegicus
Category: Metabolite Pathway / Metabolic
Propagated by homology from SMP0357225

## Description
Cardiolipin (CL) is an important component of the inner mitochondrial membrane where it constitutes about 20% of the total lipid composition. It is essential for the optimal function of numerous enzymes that are involved in mitochondrial energy metabolism (Wikipedia). Cardiolipin biosynthesis occurs mainly in the mitochondria, but there also exists an alternative synthesis route for CDP-diacylglycerol that takes place in the endoplasmic reticulum. This second route may supplement this pathway. All membrane-localized enzymes are coloured dark green in the image. First, dihydroxyacetone phosphate (or glycerone phosphate) from glycolysis is used by the cytosolic enzyme glycerol-3-phosphate dehydrogenase [NAD(+)] to synthesize sn-glycerol 3-phosphate. Second, the mitochondrial outer membrane enzyme glycerol-3-phosphate acyltransferase esterifies an acyl-group to the sn-1 position of sn-glycerol 3-phosphate to form 1-acyl-sn-glycerol 3-phosphate (lysophosphatidic acid or LPA). Third, the enzyme 1-acyl-sn-glycerol-3-phosphate acyltransferase converts LPA into phosphatidic acid (PA or 1,2-diacyl-sn-glycerol 3-phosphate) by esterifying an acyl-group to the sn-2 position of the glycerol backbone. PA is then transferred to the inner mitochondrial membrane to continue cardiolipin synthesis. Fourth, magnesium-dependent phosphatidate cytidylyltransferase catalyzes the conversion of PA into CDP-diacylglycerol. Fifth, CDP-diacylglycerol--glycerol-3-phosphate 3-phosphatidyltransferase synthesizes phosphatidylglycerophosphate (PGP). Sixth, phosphatidylglycerophosphatase and protein-tyrosine phosphatase dephosphorylates PGP to form phosphatidylglycerol (PG). Last, cardiolipin synthase catalyzes the synthesis of cardiolipin by transferring a phosphatidyl group from a second CDP-diacylglycerol to PG. It requires a divalent metal cation cofactor.

## References
PMID 15057822, PMID 22673903, PMID 15489334, PMID 15632090